# Phenylalanine metabolism - Flavobacterium sp. CLA17
KEGG pathway flav00360
Organism: Flavobacterium sp. CLA17 (Prokaryotes > Bacteria > Bacteroidota > Flavobacterium)
Derived from the reference map by orthology, which does not show that the pathway is active here.
Only part of this genome's gene assignments is listed here.
Class: Metabolism > Amino acid metabolism

[Reactions]
* Phenylpyruvate <=> L-Phenylalanine. L-Phenylalanine + 2-Oxoglutarate <=> Phenylpyruvate + L-Glutamate (R00694, EC 2.6.1.1, 2.6.1.9). Catalysed by aspartate aminotransferase: HAV12_017450, HAV12_020160; histidinol-phosphate aminotransferase: hisC (HAV12_012315).
* Phenylpyruvate => 2-Hydroxyphenylacetate. Phenylpyruvate + Oxygen <=> 2-Hydroxyphenylacetate + CO2 (R01372, EC 1.13.11.27). Catalysed by 4-hydroxyphenylpyruvate dioxygenase: hppD (HAV12_002130).
* L-Phenylalanine => 2-Phenylacetamide. L-Phenylalanine + Oxygen <=> 2-Phenylacetamide + CO2 (R00698, EC 1.11.1.21). Catalysed by catalase-peroxidase: katG (HAV12_009890).
